Pathway: Monobactam biosynthesis - Yersinia pestis Shasta
KEGG pathway ypv00261
Organism: Yersinia pestis Shasta (Prokaryotes > Bacteria > Enterobacteria > Yersinia)
Projected from a reference pathway through KEGG orthologs, so not all of it need apply to this organism.
Class: Metabolism > Biosynthesis of other secondary metabolites

Reactions
L-Aspartate => 4-Phospho-L-aspartate. ATP + L-Aspartate <=> ADP + 4-Phospho-L-aspartate (R00480, EC 2.7.2.4). Catalysed by aspartate kinase: BZ15_4017; bifunctional aspartokinase / homoserine dehydrogenase 1: BZ15_3111; bifunctional aspartokinase / homoserine dehydrogenase 2: BZ15_3452.
Sulfate => Adenylyl sulfate. ATP + Sulfate <=> Diphosphate + Adenylyl sulfate (R00529, EC 2.7.7.4). Catalysed by sulfate adenylyltransferase subunit 1: cysN (BZ15_158); sulfate adenylyltransferase subunit 2: cysD (BZ15_157).
Pyruvate + L-Aspartate 4-semialdehyde => (2S,4S)-4-Hydroxy-2,3,4,5-tetrahydrodipicolinate. L-Aspartate 4-semialdehyde + Pyruvate <=> (2S,4S)-4-Hydroxy-2,3,4,5-tetrahydrodipicolinate + H2O (R10147, EC 4.3.3.7). Catalysed by 4-hydroxy-tetrahydrodipicolinate synthase: dapA (BZ15_466).
(2S,4S)-4-Hydroxy-2,3,4,5-tetrahydrodipicolinate => 2,3,4,5-Tetrahydrodipicolinate. 2,3,4,5-Tetrahydrodipicolinate + NAD+ + H2O <=> (2S,4S)-4-Hydroxy-2,3,4,5-tetrahydrodipicolinate + NADH + H+ (R04198, EC 1.17.1.8). Catalysed by 4-hydroxy-tetrahydrodipicolinate reductase: dapB (BZ15_3090).
(2S,4S)-4-Hydroxy-2,3,4,5-tetrahydrodipicolinate => 2,3,4,5-Tetrahydrodipicolinate. 2,3,4,5-Tetrahydrodipicolinate + NADP+ + H2O <=> (2S,4S)-4-Hydroxy-2,3,4,5-tetrahydrodipicolinate + NADPH + H+ (R04199, EC 1.17.1.8). Catalysed by 4-hydroxy-tetrahydrodipicolinate reductase: dapB.

Other genes on the map
asd (BZ15_3756): aspartate-semialdehyde dehydrogenase [K00133; EC 1.2.1.11]
